A KEGG organism pathway
Organism: Streptomyces sp. S6 (Prokaryotes > Bacteria > Actinomycetota > Streptomyces)
Derived from the reference map by orthology, which does not show that the pathway is active here.

Interactions and regulation (reference wiring, genes placed by orthology):
* Key: -> activation, -| inhibition, => induced expression, =| repressed expression, --- binding, -+- dissociation, ..> indirect effect, -/- lost interaction, ... state change.
* ptsP -> EQG64_27535 [ptsH] (phosphorylation)
* EQG64_27535 [ptsH] -> EQG64_03570 [crr]; EQG64_11600 [nagE]/EQG64_11605 [nagE]; EQG64_19630 [scrA] (phosphorylation)
* EQG64_03570 [crr] is linked to D-Glucose 6-phosphate (relation type not given)
* EQG64_11600 [nagE]/EQG64_11605 [nagE] is linked to N-Acetyl-D-glucosamine 6-phosphate (relation type not given)
* EQG64_03570 [crr] is linked to Maltose 6'-phosphate/D-Glucose 6-phosphate (relation type not given)
* EQG64_19630 [scrA] is linked to Sucrose 6-phosphate (relation type not given)
* EQG64_03570 [crr] is linked to Arbutin 6-phosphate/Salicin 6-phosphate/6-Phospho-beta-D-glucosyl-(1,4)-D-glucose (relation type not given)
* EQG64_03570 [crr] is linked to N-Acetylmuramic acid 6-phosphate (relation type not given)
* EQG64_03570 [crr] is linked to alpha,alpha'-Trehalose 6-phosphate (relation type not given)
* D-Glucose is linked to EQG64_03570 [crr] (relation type not given)
* N-Acetyl-D-glucosamine is linked to EQG64_11600 [nagE]/EQG64_11605 [nagE] (relation type not given)
* Maltose/D-Glucose is linked to EQG64_03570 [crr] (relation type not given)
* Sucrose is linked to EQG64_19630 [scrA] (relation type not given)
* Arbutin/Salicin/Cellobiose is linked to EQG64_03570 [crr] (relation type not given)
* alpha,alpha-Trehalose is linked to EQG64_03570 [crr] (relation type not given)
* N-Acetylmuramate is linked to EQG64_03570 [crr] (relation type not given)

Genes:
* ptsP (EQG64_03575): phosphoenolpyruvate--protein phosphotransferase [K08483; EC 2.7.3.9]
* EQG64_27535: HPr family phosphocarrier protein [K02784]
* EQG64_03570: PTS glucose transporter subunit IIA [K02777; EC 2.7.1.-]
* EQG64_11600: PTS lactose transporter subunit IIC [K02804; EC 2.7.1.193]
* EQG64_11605: PTS sugar transporter subunit IIA [K02804; EC 2.7.1.193]
* EQG64_19630: PTS alpha-glucoside transporter subunit IIA [K02810; EC 2.7.1.211]

The pathway described above: Phosphotransferase system (PTS) - Streptomyces sp. S6
KEGG pathway stry02060
Class: Environmental Information Processing > Membrane transport
